Reactions with no subsystem in Limosilactobacillus fermentum L930BB (part 1 of 2)
Subsystem of Lactobacillus fermentum L930BB (Tjmoutinho/Lactobacillus), a genome-scale metabolic model of Limosilactobacillus fermentum L930BB. It holds 281 reactions and 209 genes.

- H2O + N-Acyl-L-aspartate <=> L-Aspartate + Carboxylic acid in the cytosol. N-Acyl-L-aspartate amidohydrolase (EC 3.5.1.15), encoded by 1407052_._3_._peg_._1651.
- H2O + gly-asp-L <=> Glycine + L-Aspartate in the cytosol. aminopeptidase (EC 3.4.13.18), encoded by 1407052_._3_._peg_._1614 or 1407052_._3_._peg_._1406.
- H2O + Gly-Phe <=> Glycine + L-Phenylalanine in the cytosol. Gly-Phe aminopeptidase (EC 3.4.11.2), encoded by 1407052_._3_._peg_._1614 or 1407052_._3_._peg_._1406.
- H2O + L-alanylglycine <=> Glycine + L-Alanine in the cytosol. aminopeptidase (EC 3.4.13.18), encoded by 1407052_._3_._peg_._1614 or 1407052_._3_._peg_._1406.
- H2O + Gly-Tyr <=> Glycine + L-Tyrosine in the cytosol. Gly-Try aminopeptidase (EC 3.4.11.2), encoded by 1407052_._3_._peg_._1614 or 1407052_._3_._peg_._1406.
- H2O + Gly-Gln <=> Glycine + L-Glutamine in the cytosol. aminopeptidase (EC 3.4.13.18), encoded by 1407052_._3_._peg_._1614 or 1407052_._3_._peg_._1406.
- H2O + Gly-Cys <=> Glycine + L-Cysteine in the cytosol. Gly-Cys aminopeptidase (EC 3.4.11.2), encoded by 1407052_._3_._peg_._1614 or 1407052_._3_._peg_._1406.
- H2O + gly-glu-L <=> L-Glutamate + Glycine in the cytosol. methionyl aminopeptidase, encoded by 1407052_._3_._peg_._1614 or 1407052_._3_._peg_._1406.
- ATP + L-Glutamate + 10-Formyltetrahydrofolate => ADP + Phosphate + H+ + 10-Formyl-THF-L-glutamate in the cytosol. 10-Formyltetrahydrofolate:L-glutamate ligase (ADP-forming) (EC 6.3.2.12, 6.3.2.17), encoded by (1407052_._3_._peg_._1480 or 1407052_._3_._peg_._1868) and (1407052_._3_._peg_._1480 or 1407052_._3_._peg_._1868).
- H2O + ala-L-glu-L <=> L-Glutamate + L-Alanine in the cytosol. methionyl aminopeptidase, encoded by 1407052_._3_._peg_._1614 or 1407052_._3_._peg_._1406.
- 2-Oxoglutarate + 4-Hydroxy-L-glutamate <=> L-Glutamate + 4-Hydroxy-2-oxoglutarate in the cytosol. 4-Hydroxy-L-glutamate:2-oxoglutarate aminotransferase (EC 2.6.1.23), encoded by 1407052_._3_._peg_._1990 or 1407052_._3_._peg_._352 or 1407052_._3_._peg_._625 or 1407052_._3_._peg_._701 or 1407052_._3_._peg_._956.
- ATP + L-Glutamate + H+ <=> ADP + L-Glutamyl 1-phosphate in the cytosol. ATP:L-glutamate 1-phosphotransferase (EC 2.7.2.13), encoded by 1407052_._3_._peg_._1142.
- 41.2914 ATP + 0.00793966 NAD + 0.00793966 NADP + 0.00793966 CoA + 0.00793966 FAD + 0.00793966 Pyridoxal phosphate + 0.00793966 S-Adenosyl-L-methionine + 0.261005 L-Glutamate + 0.00793966 Heme + 0.00793966 Mn2+ + 0.409331 Glycine + 0.00793966 Zn2+ + 0.267561 L-Alanine + 0.0424026 GTP + 0.323695 L-Lysine + 0.148326 L-Aspartate + 0.00793966 GSH + 0.00793966 Sulfate + 0.193398 L-Arginine + 0.0261242 CTP + 0.261005 L-Glutamine + 0.216753 L-Serine + 0.00793966 TPP + 0.00793966 Cu2+ + 0.113498 L-Methionine + 0.0282247 UTP + 0.00793966 Ca2+ + 0.0544956 L-Tryptophan + 0.176189 L-Phenylalanine + 41.257 H+ + 0.11104 L-Tyrosine + 0.056954 L-Cysteine + 0.00793966 Tetrahydrofolate + 0.00793966 Cl- + 0.34746 L-Leucine + 0.0128694 dATP + 0.00793966 Putrescine + 0.0819482 L-Histidine + 0.161028 L-Proline + 0.148326 L-Asparagine + 0.00793966 Co2+ + 0.307716 L-Valine + 0.186842 L-Threonine + 0.00793966 Calomide + 0.00793966 10-Formyltetrahydrofolate + 0.00793966 K+ + 0.00793966 Riboflavin + 0.0140034 dGTP + 0.00793966 Mg + 0.00793966 Spermidine + 0.270429 L-Isoleucine + 0.00793966 5-Methyltetrahydrofolate + 0.0140034 dCTP + 0.0128694 TTP + 0.00793966 Siroheme + 0.00180606 Bactoprenyl diphosphate + 0.00793966 Fe2+ + 0.00793966 fe3 + 0.00180606 tcam + 0.00793966 ACP + 0.00793966 2-Demethylmenaquinone 8 + 0.00793966 Menaquinone 8 + 0.00858713 phosphatidylethanolamine dioctadecanoyl + 0.00858713 Phosphatidylglycerol dioctadecanoyl + 0.00793966 Ubiquinone-8 + 0.00180606 Peptidoglycan polymer (n subunits) + 0.00180606 glycerol teichoic acid (n=45), linked, unsubstituted + 0.00180606 glycerol teichoic acid (n=45), linked, D-ala substituted + 0.00180606 glycerol teichoic acid (n=45), linked, glucose substituted + 0.00858713 Diisoheptadecanoylphosphatidylethanolamine + 0.00858713 Dianteisoheptadecanoylphosphatidylethanolamine + 0.00858713 Diisoheptadecanoylphosphatidylglycerol + 0.00858713 Dianteisoheptadecanoylphosphatidylglycerol + 0.00180606 Stearoyllipoteichoic acid (n=24), linked, unsubstituted + 0.00180606 Isoheptadecanoyllipoteichoic acid (n=24), linked, unsubstituted + 0.00180606 Anteisoheptadecanoyllipoteichoic acid (n=24), linked, unsubstituted + 0.00180606 Stearoyllipoteichoic acid (n=24), linked, glucose substituted + 0.00180606 Isoheptadecanoyllipoteichoic acid (n=24), linked, glucose substituted + 0.00180606 Anteisoheptadecanoyllipoteichoic acid (n=24), linked, glucose substituted + 0.00180606 Stearoyllipoteichoic acid (n=24), linked, N-acetyl-D-glucosamine + 0.00180606 Isoheptadecanoyllipoteichoic acid (n=24), linked, N-acetyl-D-glucosamine + 0.00180606 Anteisoheptadecanoyllipoteichoic acid (n=24), linked, N-acetyl-D-glucosamine + 0.00180606 Stearoyllipoteichoic acid (n=24), linked, D-alanine substituted + 0.00180606 Isoheptadecanoyllipoteichoic acid (n=24), linked, D-alanine substituted + 0.00180606 Anteisoheptadecanoyllipoteichoic acid (n=24), linked, D-alanine substituted + 0.00858713 Stearoylcardiolipin (B. subtilis) + 0.00858713 Isoheptadecanoylcardiolipin (B. subtilis) + 0.00858713 Anteisoheptadecanoylcardiolipin (B. subtilis) + Protein biosynthesis + DNA replication + RNA transcription => 45.354 H2O + 41.257 ADP + 41.2491 Phosphate + 0.184892 PPi + 0.00793966 Dimethylbenzimidazole + 0.00793966 Cobinamide + Biomass + 0.00793966 apo-ACP + 0.00722423 Peptidoglycan polymer (n-1 subunits) in the cytosol. GramPositiveBiomass auto biomass, no gene assigned.
- Undecaprenyl-diphospho-N-acetylmuramoyl--N-acetylglucosamine-L-ala-D-glu-meso-2-6-diaminopimeloyl-D-ala-D-ala + Peptidoglycan polymer (n-1 subunits) <=> Bactoprenyl diphosphate + Peptidoglycan polymer (n subunits) in the cytosol. Peptidoglycan subunit synthesis, encoded by 1407052_._3_._peg_._1474 or 1407052_._3_._peg_._1766.
- Prenol-45n teichoic acid + Peptidoglycan polymer (n-1 subunits) => H+ + Undecaprenylphosphate + glycerol teichoic acid (n=45), linked, unsubstituted in the cytosol. Teichoic acid (unsubstituted) export (EC 3.6.3.40), no gene assigned.
- Prenol-45n teichoic acid-alanine substituted + Peptidoglycan polymer (n-1 subunits) => H+ + Undecaprenylphosphate + glycerol teichoic acid (n=45), linked, D-ala substituted in the cytosol. Teichoic acid (D-alanine substituted) export (EC 3.6.3.40), no gene assigned.
- Prenol-45n teichoic acid-glucose substituted + Peptidoglycan polymer (n-1 subunits) => H+ + Undecaprenylphosphate + glycerol teichoic acid (n=45), linked, glucose substituted in the cytosol. Teichoic acid (glucose substituted) export (EC 3.6.3.40), no gene assigned.
- H2O + ala-L-Thr-L <=> L-Alanine + L-Threonine in the cytosol. methionyl aminopeptidase, encoded by 1407052_._3_._peg_._1614 or 1407052_._3_._peg_._1406.
- H2O + Ala-Gln <=> L-Alanine + L-Glutamine in the cytosol. aminopeptidase (EC 3.4.13.18), encoded by 1407052_._3_._peg_._1614 or 1407052_._3_._peg_._1406.
- H2O + ala-L-asp-L <=> L-Alanine + L-Aspartate in the cytosol. aminopeptidase (EC 3.4.13.18), encoded by 1407052_._3_._peg_._1614 or 1407052_._3_._peg_._1406.
- H2O + Ala-His <=> L-Alanine + L-Histidine in the cytosol. aminopeptidase (EC 3.4.13.18), encoded by 1407052_._3_._peg_._1614 or 1407052_._3_._peg_._1406.
- H2O + H+ + met-L-ala-L <=> L-Alanine + L-Methionine in the cytosol. methionyl aminopeptidase, encoded by 1407052_._3_._peg_._1614 or 1407052_._3_._peg_._1406.
- H2O + Gly-Met <=> Glycine + L-Methionine in the cytosol. aminopeptidase (EC 3.4.13.18), encoded by 1407052_._3_._peg_._1614 or 1407052_._3_._peg_._1406.
- H2O + Gly-Leu <=> Glycine + L-Leucine in the cytosol. Gly-Leu aminopeptidase (EC 3.4.11.2), encoded by 1407052_._3_._peg_._1614 or 1407052_._3_._peg_._1406.
- H2O + Glycodeoxycholate <=> Glycine + Deoxycholate in the cytosol. Glycodeoxycholate amidohydrolase (EC 3.5.1.24), encoded by 1407052_._3_._peg_._1260 or 1407052_._3_._peg_._231.
- H2O + gly-asn-L <=> Glycine + L-Asparagine in the cytosol. methionyl aminopeptidase, encoded by 1407052_._3_._peg_._1614 or 1407052_._3_._peg_._1406.
- H2O + Taurodeoxycholate <=> Taurine + Deoxycholate in the cytosol. Taurodeoxycholate amidohydrolase (EC 3.5.1.24), encoded by 1407052_._3_._peg_._1260 or 1407052_._3_._peg_._231.
- H2O + 2 NAD + L-Histidinol <=> 2 NADH + 3 H+ + L-Histidine in the cytosol. L-Histidinol:NAD+ oxidoreductase (EC 1.1.1.23), encoded by 1407052_._3_._peg_._810.
- ATP + L-Tyrosine + L-Cysteine + 1-deoxy-D-xylulose5-phosphate => H2O + CO2 + PPi + AMP + L-Alanine + 2 H+ + 4-Methyl-5--2-phosphoethyl-thiazole + 4-Hydroxy-benzylalcohol in the cytosol. thiazole phosphate synthesis, encoded by 1407052_._3_._peg_._1899.
- Succinate + H+ + Cystathionine <=> L-Cysteine + O-Succinyl-L-homoserine in the cytosol. O-Succinyl-L-homoserine succinate-lyase (adding cysteine) (EC 2.5.1.48), encoded by 1407052_._3_._peg_._251.
- H2O + O-Acylcarnitine <=> Carboxylic acid + H+ + Carnitine in the cytosol. O-Acylcarnitine acylhydrolase (EC 3.1.1.28), encoded by 1407052_._3_._peg_._1533 or 1407052_._3_._peg_._335.
- H2O + Acyl-CoA <=> CoA + Carboxylic acid + 2 H+ in the cytosol. Acyl-CoA hydrolase (EC 3.1.2.18, 3.1.2.19, 3.1.2.20), encoded by 1407052_._3_._peg_._720.
- H2O + Amide <=> NH3 + Carboxylic acid in the cytosol. rxn07056 (EC 3.5.1.1, 3.5.1.12, 3.5.1.19), encoded by 1407052_._3_._peg_._367.
- 24 UDP-glucose + Palmitoyllipoteichoic acid (n=24), linked, unsubstituted <=> 24 UDP + Palmitoyllipoteichoic acid (n=24), linked, glucose substituted in the cytosol. palmitoyl-lipoteichoic acid synthesis (n=24), linked, glucose substituted (EC 2.4.1.52), encoded by 1407052_._3_._peg_._137 or 1407052_._3_._peg_._138.
- CoA + Myristoyl-ACP <=> Myristoyl-CoA + ACP in the cytosol. [Acyl-carrier-protein] acetyltransferase, encoded by 1407052_._3_._peg_._947.
- CoA + H+ + Octodecanoyl-ACP <=> strcoa + ACP in the cytosol. stearyl-ACP:[acyl-carrier-protein] transferase (EC 2.3.1.3), encoded by 1407052_._3_._peg_._947.
- CoA + 2 H+ + 13-methyl-tetra-decanoyl-ACP <=> fa3coa + ACP in the cytosol. 13-methyl-tetra-decanoyl-ACP:[acyl-carrier-protein] transferase (EC 2.3.1.0), encoded by 1407052_._3_._peg_._947.
- 2-Methylbutyryl-CoA + ACP <=> CoA + H+ + 2-methylbutyryl-ACP in the cytosol. 2-methylbutanoyl-CoA:[acyl-carrier-protein] transferase (EC 2.3.1.0), encoded by 1407052_._3_._peg_._947.
- Malonyl-acyl-carrierprotein- + 2-methylbutyryl-ACP => CO2 + ACP + 4-methyl-3-oxo-hexanoyl-ACP in the cytosol. 4-methyl-3-oxo-hexanoyl-ACP:malonyl-[acyl-carrier-protein] C-acyltransferase (decarboxylating) (EC 2.3.1.0), encoded by 1407052_._3_._peg_._945 and 1407052_._3_._peg_._949.
- Isobutyryl-CoA + ACP <=> CoA + H+ + isobutyryl-ACP in the cytosol. 2-methylpropionyl-CoA:[acyl-carrier-protein] transferase (EC 2.3.1.0), encoded by 1407052_._3_._peg_._947.
- Malonyl-acyl-carrierprotein- + isobutyryl-ACP => CO2 + ACP + 4-methyl-3-oxo-pentanoyl-ACP in the cytosol. 2-methylpropionyl-ACP:malonyl-[acyl-carrier-protein] C-acyltransferase (decarboxylating) (EC 2.3.1.0), encoded by 1407052_._3_._peg_._945 and 1407052_._3_._peg_._949.
- CoA + 2 H+ + 14-methyl-hexa-decanoyl-ACP <=> fa12coa + ACP in the cytosol. 14-methyl-hexa-decanoyl-ACP:[acyl-carrier-protein] transferase (EC 2.3.1.0), encoded by 1407052_._3_._peg_._947.
- Glycerol-3-phosphate + fa12coa => CoA + 1-anteisoheptadecanoyl-sn-glycerol 3-phosphate in the cytosol. anteisoheptadecanoyl-glycerol-3-phosphate O-acyltransferase (EC 2.3.1.15), no gene assigned.
- fa12coa + 1-anteisoheptadecanoyl-sn-glycerol 3-phosphate => CoA + H+ + 1,2-dianteisoheptadecanoyl-sn-glycerol 3-phosphate in the cytosol. anteisoheptadecanoyl-1-acylglycerol-3-phosphate O-acyltransferase (EC 2.3.1.51), no gene assigned.
- ATP + 1,2-Dianteisoheptadecanoyl-sn-glycerol <=> ADP + 1,2-dianteisoheptadecanoyl-sn-glycerol 3-phosphate in the cytosol. anteisoheptadecanoyl-Diacylglycerol kinase (EC 2.7.1.107), encoded by 1407052_._3_._peg_._221.
- CTP + 1,2-dianteisoheptadecanoyl-sn-glycerol 3-phosphate <=> PPi + H+ + CDP-1,2-dianteisoheptadecanoylglycerol in the cytosol. anteisoheptadecanoyl-phosphatidate cytidylyltransferase (EC 2.7.7.41), encoded by 1407052_._3_._peg_._1013.
- Glycerol-3-phosphate + CDP-1,2-dianteisoheptadecanoylglycerol <=> CMP + Dianteisoheptadecanoylphosphatidylglycerophosphate in the cytosol. anteisoheptadecanoyl-CDPdiacylglycerol:sn-glycerol-3-phosphate 3-phosphatidyltransferase (EC 2.7.8.5), encoded by 1407052_._3_._peg_._1879.
- H2O + Dianteisoheptadecanoylphosphatidylglycerophosphate => Phosphate + H+ + Dianteisoheptadecanoylphosphatidylglycerol in the cytosol. anteisoheptadecanoyl-Phosphatidylglycerophosphate phosphohydrolase (EC 3.1.3.27), no gene assigned.
- 2 Dianteisoheptadecanoylphosphatidylglycerol => Glycerol + Anteisoheptadecanoylcardiolipin (B. subtilis) in the cytosol. anteisoheptadecanoyl-cardiolipin synthase, no gene assigned.
- H2O + Glycerophosphoglycerol <=> H+ + Glycerol-3-phosphate + Glycerol in the cytosol. Glycerophosphodiester phosphodiesterase (Glycerophosphoglycerol) (EC 3.1.4.46), encoded by 1407052_._3_._peg_._124 or 1407052_._3_._peg_._167 or 1407052_._3_._peg_._569.
- Glycerol-3-phosphate + CDP-1,2-diisopentadecanoylglycerol <=> CMP + Diisopentadecanoylphosphatidylglycerophosphate in the cytosol. isopentadecanoyl-CDPdiacylglycerol:sn-glycerol-3-phosphate 3-phosphatidyltransferase (EC 2.7.8.5), encoded by 1407052_._3_._peg_._1879.
- Glycerol-3-phosphate + CDP-1,2-dianteisopentadecanoylglycerol <=> CMP + Dianteisopentadecanoylphosphatidylglycerophosphate in the cytosol. anteisopentadecanoyl-CDPdiacylglycerol:sn-glycerol-3-phosphate 3-phosphatidyltransferase (EC 2.7.8.5), encoded by 1407052_._3_._peg_._1879.
- Glycerol-3-phosphate + CDP-1,2-dihexadecanoylglycerol <=> CMP + Phosphatidylglycerophosphate dihexadecanoyl in the cytosol. Phosphatidylglycerol synthase (n-C16:0) (EC 2.7.8.5), encoded by 1407052_._3_._peg_._1879.
- Glycerol-3-phosphate + CDP-1,2-dioctadec-11-enoylglycerol <=> CMP + Phosphatidylglycerophosphate dioctadec-11-enoyl in the cytosol. Phosphatidylglycerol synthase (n-C18:1) (EC 2.7.8.5), encoded by 1407052_._3_._peg_._1879.
- Glycerol-3-phosphate + CDP-1,2-diisohexadecanoylglycerol <=> CMP + Diisohexadecanoylphosphatidylglycerophosphate in the cytosol. isohexadecanoyl-CDPdiacylglycerol:sn-glycerol-3-phosphate 3-phosphatidyltransferase (EC 2.7.8.5), encoded by 1407052_._3_._peg_._1879.
- Glycerol-3-phosphate + CDP-1,2-dioctadecanoylglycerol <=> CMP + Phosphatidylglycerophosphate dioctadecanoyl in the cytosol. Phosphatidylglycerol synthase (n-C18:0) (EC 2.7.8.5), encoded by 1407052_._3_._peg_._1879.
- Glycerol-3-phosphate + CDP-1,2-ditetradec-7-enoylglycerol <=> CMP + Phosphatidylglycerophosphate ditetradec-7-enoyl in the cytosol. Phosphatidylglycerol synthase (n-C14:1) (EC 2.7.8.5), encoded by 1407052_._3_._peg_._1879.
- Glycerol-3-phosphate + CDP-1,2-ditetradecanoylglycerol <=> CMP + Phosphatidylglycerophosphate ditetradecanoyl in the cytosol. Phosphatidylglycerol synthase (n-C14:0) (EC 2.7.8.5), encoded by 1407052_._3_._peg_._1879.
- Glycerol-3-phosphate + CDP-1,2-diisoheptadecanoylglycerol <=> CMP + Diisoheptadecanoylphosphatidylglycerophosphate in the cytosol. isoheptadecanoyl-CDPdiacylglycerol:sn-glycerol-3-phosphate 3-phosphatidyltransferase (EC 2.7.8.5), encoded by 1407052_._3_._peg_._1879.
- H2O + Diisoheptadecanoylphosphatidylglycerophosphate => Phosphate + H+ + Diisoheptadecanoylphosphatidylglycerol in the cytosol. isoheptadecanoyl-Phosphatidylglycerophosphate phosphohydrolase (EC 3.1.3.27), no gene assigned.
- 2 Diisoheptadecanoylphosphatidylglycerol => Glycerol + Isoheptadecanoylcardiolipin (B. subtilis) in the cytosol. isoheptadecanoyl-cardiolipin synthase, no gene assigned.
- Glycerol-3-phosphate + CDP-1,2-diisotetradecanoylglycerol <=> CMP + Diisotetradecanoylphosphatidylglycerophosphate in the cytosol. isotetradecanoyl-CDPdiacylglycerol:sn-glycerol-3-phosphate 3-phosphatidyltransferase (EC 2.7.8.5), encoded by 1407052_._3_._peg_._1879.
- Glycerol-3-phosphate + CDP-1,2-didodecanoylglycerol <=> CMP + Phosphatidylglycerophosphate didodecanoyl in the cytosol. Phosphatidylglycerol synthase (n-C12:0) (EC 2.7.8.5), encoded by 1407052_._3_._peg_._1879.
- Glycerol-3-phosphate + CDP-1,2-dihexadec-9-enoylglycerol <=> CMP + Phosphatidylglycerophosphate dihexadec-9-enoyl in the cytosol. Phosphatidylglycerol synthase (n-C16:1) (EC 2.7.8.5), encoded by 1407052_._3_._peg_._1879.
- Glycerol-3-phosphate + fa11coa => CoA + 1-isoheptadecanoyl-sn-glycerol 3-phosphate in the cytosol. isoheptadecanoyl-glycerol-3-phosphate O-acyltransferase (EC 2.3.1.15), no gene assigned.
- fa11coa + 1-isoheptadecanoyl-sn-glycerol 3-phosphate => CoA + H+ + 1,2-diisoheptadecanoyl-sn-glycerol 3-phosphate in the cytosol. isoheptadecanoyl-1-acylglycerol-3-phosphate O-acyltransferase (EC 2.3.1.51), no gene assigned.
- ATP + 1,2-Diisoheptadecanoyl-sn-glycerol <=> ADP + 1,2-diisoheptadecanoyl-sn-glycerol 3-phosphate in the cytosol. isoheptadecanoyl-Diacylglycerol kinase (EC 2.7.1.107), encoded by 1407052_._3_._peg_._221.
- CTP + 1,2-diisoheptadecanoyl-sn-glycerol 3-phosphate <=> PPi + H+ + CDP-1,2-diisoheptadecanoylglycerol in the cytosol. isoheptadecanoyl-phosphatidate cytidylyltransferase (EC 2.7.7.41), encoded by 1407052_._3_._peg_._1013.
- L-Serine + CDP-1,2-diisoheptadecanoylglycerol => CMP + 2 H+ + Diisoheptadecanoylphosphatidylserine in the cytosol. isoheptadecanoyl-CDPdiacylglycerol-serine O-phosphatidyltransferase (EC 2.7.8.8), no gene assigned.
- 2 H+ + Diisoheptadecanoylphosphatidylserine => CO2 + Diisoheptadecanoylphosphatidylethanolamine in the cytosol. isoheptadecanoyl-phosphatidylserine decarboxylase (EC 4.1.1.65), no gene assigned.
- 2 H+ + Glycerol-3-phosphate + ocdca => H2O + 2-octadecanoyl-sn-glycerol 3-phosphate in the cytosol. Lysophospholipase L2 (2-acylglycerophosphotidate, n-C18:0) (EC 3.1.1.5), no gene assigned.
- H+ + ocdca + 2-octadecanoyl-sn-glycerol 3-phosphate => H2O + 1,2-dioctadecanoyl-sn-glycerol 3-phosphate in the cytosol. Phospholipase A1 (phosphatidate, n-C18:0) (periplasm) (EC 3.1.1.32), no gene assigned.
- CTP + 1,2-dioctadecanoyl-sn-glycerol 3-phosphate <=> PPi + H+ + CDP-1,2-dioctadecanoylglycerol in the cytosol. CDP-diacylglycerol synthetase (n-C18:0) (EC 2.7.7.41), encoded by 1407052_._3_._peg_._1013.
- ATP + 1,2-Diacyl-sn-glycerol dioctadecanoyl <=> ADP + 1,2-dioctadecanoyl-sn-glycerol 3-phosphate in the cytosol. diacylglycerol kinase (n-C18:0) (EC 2.7.1.107), encoded by 1407052_._3_._peg_._221.
- L-Serine + CDP-1,2-dianteisoheptadecanoylglycerol => CMP + 2 H+ + Dianteisoheptadecanoylphosphatidylserine in the cytosol. anteisoheptadecanoyl-CDPdiacylglycerol-serine O-phosphatidyltransferase (EC 2.7.8.8), no gene assigned.
- 2 H+ + Dianteisoheptadecanoylphosphatidylserine => CO2 + Dianteisoheptadecanoylphosphatidylethanolamine in the cytosol. anteisoheptadecanoyl-phosphatidylserine decarboxylase (EC 4.1.1.65), no gene assigned.
- CoA + 2 H+ + 12-methyl-tetra-decanoyl-ACP <=> fa4coa + ACP in the cytosol. 12-methyl-tetra-decanoyl-ACP:[acyl-carrier-protein] transferase (EC 2.3.1.0), encoded by 1407052_._3_._peg_._947.
- CoA + 2 H+ + 12-methyl-tridecanoyl-ACP <=> fa1coa + ACP in the cytosol. 12-methyl-tridecanoyl-ACP:[acyl-carrier-protein] transferase (EC 2.3.1.0), encoded by 1407052_._3_._peg_._947.
- CoA + 2 H+ + 15-methyl-hexa-decanoyl-ACP <=> fa11coa + ACP in the cytosol. 15-methyl-hexa-decanoyl-ACP:[acyl-carrier-protein] transferase (EC 2.3.1.0), encoded by 1407052_._3_._peg_._947.
- CoA + 2 H+ + 14-methyl-pentadecanoyl-ACP <=> fa6coa + ACP in the cytosol. 14-methyl-pentadecanoyl-ACP:[acyl-carrier-protein] transferase (EC 2.3.1.0), encoded by 1407052_._3_._peg_._947.
- Isovaleryl-CoA + ACP <=> CoA + H+ + isovaleryl-ACP in the cytosol. 3-methylbutanoyl-CoA:[acyl-carrier-protein] transferase (EC 2.3.1.0), encoded by 1407052_._3_._peg_._947.
- Malonyl-acyl-carrierprotein- + isovaleryl-ACP => CO2 + ACP + 5-methyl-3-oxo-hexanoyl-ACP in the cytosol. 3-methylbutanoyl-ACP:malonyl-[acyl-carrier-protein] C-acyltransferase (decarboxylating) (EC 2.3.1.0), encoded by 1407052_._3_._peg_._945 and 1407052_._3_._peg_._949.
- NADPH + H+ + 5-methyl-3-oxo-hexanoyl-ACP => NADP + 5-methyl-3-hydroxy-hexanoyl-ACP in the cytosol. 5-methyl-3-oxo-hexanoyl-ACP:NADP+ oxidoreductase (EC 1.1.1.0), no gene assigned.
- 5-methyl-3-hydroxy-hexanoyl-ACP => H2O + 5-methyl-trans-hex-2-enoyl-ACP in the cytosol. 5-methyl-3-hydroxy-hexanoyl-ACP hydro-lyase (EC 4.2.1.0), no gene assigned.
- NADH + H+ + 5-methyl-trans-hex-2-enoyl-ACP => NAD + 5-methyl-hexanoyl-ACP in the cytosol. 5-methyl-trans-hex-2-enoyl-ACP:NAD+ oxidoreductase (A-specific) (EC 1.3.1.0), encoded by 1407052_._3_._peg_._939.
- Malonyl-acyl-carrierprotein- + 5-methyl-hexanoyl-ACP => CO2 + ACP + 7-methyl-3-oxo-octanoyl-ACP in the cytosol. 5-methyl-hexanoyl-ACP:malonyl-[acyl-carrier-protein] C-acyltransferase (decarboxylating) (EC 2.3.1.0), encoded by 1407052_._3_._peg_._945 and 1407052_._3_._peg_._949.
- NADPH + H+ + 7-methyl-3-oxo-octanoyl-ACP => NADP + 7-methyl-3-hydroxy-octanoyl-ACP in the cytosol. 7-methyl-3-oxo-octanoyl-ACP:NADP+ oxidoreductase (EC 1.1.1.0), no gene assigned.
- 7-methyl-3-hydroxy-octanoyl-ACP => H2O + 7-methyl-trans-oct-2-enoyl-ACP in the cytosol. 7-methyl-3-hydroxy-octanoyl-ACP hydro-lyase (EC 4.2.1.0), no gene assigned.
- NADH + H+ + 7-methyl-trans-oct-2-enoyl-ACP => NAD + 7-methyl-octanoyl-ACP in the cytosol. 7-methyl-trans-oct-2-enoyl-ACP:NAD+ oxidoreductase (A-specific) (EC 1.3.1.0), encoded by 1407052_._3_._peg_._939.
- Malonyl-acyl-carrierprotein- + 7-methyl-octanoyl-ACP => CO2 + ACP + 9-methyl-3-oxo-decanoyl-ACP in the cytosol. 7-methyl-octanoyl-ACP:malonyl-[acyl-carrier-protein] C-acyltransferase (decarboxylating) (EC 2.3.1.0), encoded by 1407052_._3_._peg_._945 and 1407052_._3_._peg_._949.
- NADPH + H+ + 9-methyl-3-oxo-decanoyl-ACP => NADP + 9-methyl-3-hydroxy-decanoyl-ACP in the cytosol. 9-methyl-3-oxo-decanoyl-ACP:NADP+ oxidoreductase (EC 1.1.1.0), no gene assigned.
- 9-methyl-3-hydroxy-decanoyl-ACP => H2O + 9-methyl-trans-dec-2-enoyl-ACP in the cytosol. 9-methyl-3-hydroxy-decanoyl-ACP hydro-lyase (EC 4.2.1.0), no gene assigned.
- NADH + H+ + 9-methyl-trans-dec-2-enoyl-ACP => NAD + 9-methyl-decanoyl-ACP in the cytosol. 9-methyl-trans-dec-2-enoyl-ACP:NAD+ oxidoreductase (A-specific) (EC 1.3.1.0), encoded by 1407052_._3_._peg_._939.
- Malonyl-acyl-carrierprotein- + 9-methyl-decanoyl-ACP => CO2 + ACP + 11-methyl-3-oxo-dodecanoyl-ACP in the cytosol. 9-methyl-decanoyl-ACP:malonyl-[acyl-carrier-protein] C-acyltransferase (decarboxylating) (EC 2.3.1.0), encoded by 1407052_._3_._peg_._945 and 1407052_._3_._peg_._949.
- NADPH + H+ + 11-methyl-3-oxo-dodecanoyl-ACP => NADP + 11-methyl-3-hydroxy-dodecanoyl-ACP in the cytosol. 11-methyl-3-oxo-dodecanoyl-ACP:NADP+ oxidoreductase (EC 1.1.1.0), no gene assigned.
- 11-methyl-3-hydroxy-dodecanoyl-ACP => H2O + 11-methyl-trans-dodec-2-enoyl-ACP in the cytosol. 11-methyl-3-hydroxy-dodecanoyl-ACP hydro-lyase (EC 4.2.1.0), no gene assigned.
- NADH + H+ + 11-methyl-trans-dodec-2-enoyl-ACP => NAD + 11-methyl-dodecanoyl-ACP in the cytosol. 11-methyl-trans-dodec-2-enoyl-ACP:NAD+ oxidoreductase (A-specific) (EC 1.3.1.0), encoded by 1407052_._3_._peg_._939.
- Malonyl-acyl-carrierprotein- + 11-methyl-dodecanoyl-ACP => CO2 + ACP + 13-methyl-3-oxo-tetra-decanoyl-ACP in the cytosol. 11-methyl-dodecanoyl-ACP:malonyl-[acyl-carrier-protein] C-acyltransferase (decarboxylating) (EC 2.3.1.0), encoded by 1407052_._3_._peg_._945 and 1407052_._3_._peg_._949.
- NADPH + H+ + 13-methyl-3-oxo-tetra-decanoyl-ACP => NADP + 13-methyl-3-hydroxy-tetra-decanoyl-ACP in the cytosol. 13-methyl-3-oxo-tetra-decanoyl-ACP:NADP+ oxidoreductase (EC 1.1.1.0), no gene assigned.
- 13-methyl-3-hydroxy-tetra-decanoyl-ACP => H2O + 13-methyl-trans-tetra-dec-2-enoyl-ACP in the cytosol. 13-methyl-3-hydroxy-tetra-decanoyl-ACP hydro-lyase (EC 4.2.1.0), no gene assigned.
- NADH + H+ + 13-methyl-trans-tetra-dec-2-enoyl-ACP => NAD + 13-methyl-tetra-decanoyl-ACP in the cytosol. 13-methyl-trans-tetra-dec-2-enoyl-ACP:NAD+ oxidoreductase (A-specific) (EC 1.3.1.0), encoded by 1407052_._3_._peg_._939.
- Malonyl-acyl-carrierprotein- + 13-methyl-tetra-decanoyl-ACP => CO2 + ACP + 15-methyl-3-oxo-hexa-decanoyl-ACP in the cytosol. 13-methyl-tetra-decanoyl-ACP:malonyl-[acyl-carrier-protein] C-acyltransferase (decarboxylating) (EC 2.3.1.0), encoded by 1407052_._3_._peg_._945 and 1407052_._3_._peg_._949.
- NADPH + H+ + 15-methyl-3-oxo-hexa-decanoyl-ACP => NADP + 15-methyl-3-hydroxy-hexa-decanoyl-ACP in the cytosol. 15-methyl-3-oxo-hexa-decanoyl-ACP:NADP+ oxidoreductase (EC 1.1.1.0), no gene assigned.
- 15-methyl-3-hydroxy-hexa-decanoyl-ACP => H2O + 15-methyl-trans-hexa-dec-2-enoyl-ACP in the cytosol. 15-methyl-3-hydroxy-hexa-decanoyl-ACP hydro-lyase (EC 4.2.1.0), no gene assigned.
- NADH + H+ + 15-methyl-trans-hexa-dec-2-enoyl-ACP => NAD + 15-methyl-hexa-decanoyl-ACP in the cytosol. 15-methyl-trans-hexa-dec-2-enoyl-ACP:NAD+ oxidoreductase (A-specific) (EC 1.3.1.0), encoded by 1407052_._3_._peg_._939.
- NADPH + H+ + 4-methyl-3-oxo-hexanoyl-ACP => NADP + 4-methyl-3-hydroxy-hexanoyl-ACP in the cytosol. 4-methyl-3-oxo-hexanoyl-ACP:NADP+ oxidoreductase (EC 1.1.1.0), no gene assigned.
- 4-methyl-3-hydroxy-hexanoyl-ACP => H2O + 4-methyl-trans-hex-2-enoyl-ACP in the cytosol. 4-methyl-3-hydroxy-hexanoyl-ACP hydro-lyase (EC 4.2.1.0), no gene assigned.
- NADH + H+ + 4-methyl-trans-hex-2-enoyl-ACP => NAD + 4-methyl-hexanoyl-ACP in the cytosol. 4-methyl-trans-hex-2-enoyl-ACP:NAD+ oxidoreductase (A-specific) (EC 1.3.1.0), encoded by 1407052_._3_._peg_._939.
- Malonyl-acyl-carrierprotein- + 4-methyl-hexanoyl-ACP => CO2 + ACP + 6-methyl-3-oxo-octanoyl-ACP in the cytosol. 4-methyl-hexanoyl-ACP:malonyl-[acyl-carrier-protein] C-acyltransferase (decarboxylating) (EC 2.3.1.0), encoded by 1407052_._3_._peg_._945 and 1407052_._3_._peg_._949.
- NADPH + H+ + 6-methyl-3-oxo-octanoyl-ACP => NADP + 6-methyl-3-hydroxy-octanoyl-ACP in the cytosol. 6-methyl-3-oxo-octanoyl-ACP:NADP+ oxidoreductase (EC 1.1.1.0), no gene assigned.
- 6-methyl-3-hydroxy-octanoyl-ACP => H2O + 6-methyl-trans-oct-2-enoyl-ACP in the cytosol. 6-methyl-3-hydroxy-octanoyl-ACP hydro-lyase (EC 4.2.1.0), no gene assigned.
- NADH + H+ + 6-methyl-trans-oct-2-enoyl-ACP => NAD + 6-methyl-octanoyl-ACP in the cytosol. 6-methyl-trans-oct-2-enoyl-ACP:NAD+ oxidoreductase (A-specific) (EC 1.3.1.0), encoded by 1407052_._3_._peg_._939.
- Malonyl-acyl-carrierprotein- + 6-methyl-octanoyl-ACP => CO2 + ACP + 8-methyl-3-oxo-decanoyl-ACP in the cytosol. 6-methyl-octanoyl-ACP:malonyl-[acyl-carrier-protein] C-acyltransferase (decarboxylating) (EC 2.3.1.0), encoded by 1407052_._3_._peg_._945 and 1407052_._3_._peg_._949.
- NADPH + H+ + 8-methyl-3-oxo-decanoyl-ACP => NADP + 8-methyl-3-hydroxy-decanoyl-ACP in the cytosol. 8-methyl-3-oxo-decanoyl-ACP:NADP+ oxidoreductase (EC 1.1.1.0), no gene assigned.
- 8-methyl-3-hydroxy-decanoyl-ACP => H2O + 8-methyl-trans-dec-2-enoyl-ACP in the cytosol. 8-methyl-3-hydroxy-decanoyl-ACP hydro-lyase (EC 4.2.1.0), no gene assigned.
- NADH + H+ + 8-methyl-trans-dec-2-enoyl-ACP => NAD + 8-methyl-decanoyl-ACP in the cytosol. 8-methyl-trans-dec-2-enoyl-ACP:NAD+ oxidoreductase (A-specific) (EC 1.3.1.0), encoded by 1407052_._3_._peg_._939.
- Malonyl-acyl-carrierprotein- + 8-methyl-decanoyl-ACP => CO2 + ACP + 10-methyl-3-oxo-dodecanoyl-ACP in the cytosol. 8-methyl-decanoyl-ACP:malonyl-[acyl-carrier-protein] C-acyltransferase (decarboxylating) (EC 2.3.1.0), encoded by 1407052_._3_._peg_._945 and 1407052_._3_._peg_._949.
- NADPH + H+ + 10-methyl-3-oxo-dodecanoyl-ACP => NADP + 10-methyl-3-hydroxy-dodecanoyl-ACP in the cytosol. 10-methyl-3-oxo-dodecanoyl-ACP:NADP+ oxidoreductase (EC 1.1.1.0), no gene assigned.
- 10-methyl-3-hydroxy-dodecanoyl-ACP => H2O + 10-methyl-trans-dodec-2-enoyl-ACP in the cytosol. 10-methyl-3-hydroxy-dodecanoyl-ACP hydro-lyase (EC 4.2.1.0), no gene assigned.
- NADH + H+ + 10-methyl-trans-dodec-2-enoyl-ACP => NAD + 10-methyl-dodecanoyl-ACP in the cytosol. 10-methyl-trans-dodec-2-enoyl-ACP:NAD+ oxidoreductase (A-specific) (EC 1.3.1.0), encoded by 1407052_._3_._peg_._939.
- Malonyl-acyl-carrierprotein- + 10-methyl-dodecanoyl-ACP => CO2 + ACP + 12-methyl-3-oxo-tetra-decanoyl-ACP in the cytosol. 10-methyl-dodecanoyl-ACP:malonyl-[acyl-carrier-protein] C-acyltransferase (decarboxylating) (EC 2.3.1.0), encoded by 1407052_._3_._peg_._945 and 1407052_._3_._peg_._949.
- NADPH + H+ + 12-methyl-3-oxo-tetra-decanoyl-ACP => NADP + 12-methyl-3-hydroxy-tetra-decanoyl-ACP in the cytosol. 12-methyl-3-oxo-tetra-decanoyl-ACP:NADP+ oxidoreductase (EC 1.1.1.0), no gene assigned.
- 12-methyl-3-hydroxy-tetra-decanoyl-ACP => H2O + 12-methyl-trans-tetra-dec-2-enoyl-ACP in the cytosol. 12-methyl-3-hydroxy-tetra-decanoyl-ACP hydro-lyase (EC 4.2.1.0), no gene assigned.
- NADH + H+ + 12-methyl-trans-tetra-dec-2-enoyl-ACP => NAD + 12-methyl-tetra-decanoyl-ACP in the cytosol. 12-methyl-trans-tetra-dec-2-enoyl-ACP:NAD+ oxidoreductase (A-specific) (EC 1.3.1.0), encoded by 1407052_._3_._peg_._939.
- Malonyl-acyl-carrierprotein- + 12-methyl-tetra-decanoyl-ACP => CO2 + ACP + 14-methyl-3-oxo-hexa-decanoyl-ACP in the cytosol. 12-methyl-tetra-decanoyl-ACP:malonyl-[acyl-carrier-protein] C-acyltransferase (decarboxylating) (EC 2.3.1.0), encoded by 1407052_._3_._peg_._945 and 1407052_._3_._peg_._949.
- NADPH + H+ + 14-methyl-3-oxo-hexa-decanoyl-ACP => NADP + 14-methyl-3-hydroxy-hexa-decanoyl-ACP in the cytosol. 14-methyl-3-oxo-hexa-decanoyl-ACP:NADP+ oxidoreductase (EC 1.1.1.0), no gene assigned.
- 14-methyl-3-hydroxy-hexa-decanoyl-ACP => H2O + 14-methyl-trans-hexa-dec-2-enoyl-ACP in the cytosol. 14-methyl-3-hydroxy-hexa-decanoyl-ACP hydro-lyase (EC 4.2.1.0), no gene assigned.
- NADH + H+ + 14-methyl-trans-hexa-dec-2-enoyl-ACP => NAD + 14-methyl-hexa-decanoyl-ACP in the cytosol. 14-methyl-trans-hexa-dec-2-enoyl-ACP:NAD+ oxidoreductase (A-specific) (EC 1.3.1.0), encoded by 1407052_._3_._peg_._939.
- => DNA replication in the cytosol. DNA replication, encoded by (1407052_._3_._peg_._50 or 1407052_._3_._peg_._92) and 1407052_._3_._peg_._1052 and 1407052_._3_._peg_._1061 and 1407052_._3_._peg_._1062 and 1407052_._3_._peg_._1067 and 1407052_._3_._peg_._1257 and 1407052_._3_._peg_._1454 and 1407052_._3_._peg_._1698 and 1407052_._3_._peg_._1707 and 1407052_._3_._peg_._1722 and 1407052_._3_._peg_._589 and 1407052_._3_._peg_._593 and 1407052_._3_._peg_._594 and 1407052_._3_._peg_._85 and 1407052_._3_._peg_._86 and 1407052_._3_._peg_._89 and 1407052_._3_._peg_._90 and 1407052_._3_._peg_._971 and 1407052_._3_._peg_._977.
- ATP + Guanidinoethyl methyl phosphate <=> ADP + H+ + N'-Phosphoguanidinoethyl methyl phosphate in the cytosol. ATP:guanidinoethyyl-methyl-phosphate phosphotransferase (EC 2.7.3.7), encoded by 1407052_._3_._peg_._965.
- Succinylbenzoyl-CoA => CoA + 1-4-Dihydroxy-2-naphthoate in the cytosol. O-Succinylbenzoyl-CoA 1,4-dihydroxy-2-naphthoate-lyase (EC 4.1.3.36), encoded by 1407052_._3_._peg_._404.
- ATP + H+ + ribose-5-phosphate <=> ADP + Ribose 1,5-bisphosphate in the cytosol. ATP:D-ribose-5-phosphate 1-phosphotransferase (EC 2.7.1.18), encoded by 1407052_._3_._peg_._1822.
- 24 UDP-glucose + Isopentadecanoyllipoteichoic acid (n=24), linked, unsubstituted <=> 24 UDP + Isopentadecanoyllipoteichoic acid (n=24), linked, glucose substituted in the cytosol. isopentadecanoyl-lipoteichoic acid synthesis (n=24), linked, glucose substituted (EC 2.4.1.52), encoded by 1407052_._3_._peg_._137 or 1407052_._3_._peg_._138.
- CMP-N-acetylneuraminate + GT1a <=> CMP + H+ + GQ1 in the cytosol. rxn03463 (EC 2.4.99.8), encoded by 1407052_._3_._peg_._1400.
- H2O + LACT <=> D-Glucose + Galactose in the cytosol. Lactose galactohydrolase (EC 3.2.1.108, 3.2.1.23), encoded by 1407052_._3_._peg_._1790 or 1407052_._3_._peg_._1789.
- H2O + Maltopentaose <=> D-Glucose + Maltotetraose in the cytosol. Maltodextrin glucosidase (maltopentaose), encoded by 1407052_._3_._peg_._840.
- H2O + Maltohexaose <=> D-Glucose + Maltopentaose in the cytosol. Maltodextrin glucosidase (maltohexaose), encoded by 1407052_._3_._peg_._840.
- H2O + Maltotetraose <=> D-Glucose + Amylotriose in the cytosol. Maltodextrin glucosidase (maltotetraose), encoded by 1407052_._3_._peg_._840.
- D-Glucose <=> D-Fructose in the cytosol. D-glucose aldose-ketose-isomerase (EC 5.3.1.5), encoded by 1407052_._3_._peg_._1102 or 1407052_._3_._peg_._1203 or 1407052_._3_._peg_._1204 or 1407052_._3_._peg_._1805.
- ATP + D-Fructose <=> ADP + H+ + D-fructose-6-phosphate in the cytosol. ATP:D-fructose 6-phosphotransferase (EC 2.7.1.1, 2.7.1.4), encoded by 1407052_._3_._peg_._1202.
- ITP + D-fructose-6-phosphate <=> H+ + IDP + D-fructose-1,6-bisphosphate in the cytosol. ITP:D-fructose-6-phosphate 1-phosphotransferase (EC 2.7.1.11), encoded by 1407052_._3_._peg_._1487 or 1407052_._3_._peg_._283.